AGORA2 Bacteroides vulgatus mpk: Galactose metabolism
Organism: Bacteroides vulgatus mpk
5 reactions and 40 genes.

- H2O + Lactose -> D-Galactose + D-glucose in the cytosol. b-galactosidase (EC 3.2.1.23), encoded by Bacteroides_vulgatus_mpk__.RAST.CDS.4814 or Bacteroides_vulgatus_mpk__.RAST.CDS.4661 or Bacteroides_vulgatus_mpk__.RAST.CDS.2868 or Bacteroides_vulgatus_mpk__.RAST.CDS.4057 or Bacteroides_vulgatus_mpk__.RAST.CDS.330 or Bacteroides_vulgatus_mpk__.RAST.CDS.3057 or Bacteroides_vulgatus_mpk__.RAST.CDS.2131 or Bacteroides_vulgatus_mpk__.RAST.CDS.4864 or Bacteroides_vulgatus_mpk__.RAST.CDS.4985 or Bacteroides_vulgatus_mpk__.RAST.CDS.5081 or Bacteroides_vulgatus_mpk__.RAST.CDS.4984 or Bacteroides_vulgatus_mpk__.RAST.CDS.301 or Bacteroides_vulgatus_mpk__.RAST.CDS.4662 or Bacteroides_vulgatus_mpk__.RAST.CDS.4641 or Bacteroides_vulgatus_mpk__.RAST.CDS.269 or Bacteroides_vulgatus_mpk__.RAST.CDS.2862 or Bacteroides_vulgatus_mpk__.RAST.CDS.5133 or Bacteroides_vulgatus_mpk__.RAST.CDS.300 or Bacteroides_vulgatus_mpk__.RAST.CDS.2865 or Bacteroides_vulgatus_mpk__.RAST.CDS.2867 or Bacteroides_vulgatus_mpk__.RAST.CDS.2853 or Bacteroides_vulgatus_mpk__.RAST.CDS.4865 or Bacteroides_vulgatus_mpk__.RAST.CDS.304 or Bacteroides_vulgatus_mpk__.RAST.CDS.821 or Bacteroides_vulgatus_mpk__.RAST.CDS.299 or Bacteroides_vulgatus_mpk__.RAST.CDS.1948 or Bacteroides_vulgatus_mpk__.RAST.CDS.4982 or Bacteroides_vulgatus_mpk__.RAST.CDS.63 or Bacteroides_vulgatus_mpk__.RAST.CDS.4663 or Bacteroides_vulgatus_mpk__.RAST.CDS.4396 or Bacteroides_vulgatus_mpk__.RAST.CDS.305 or Bacteroides_vulgatus_mpk__.RAST.CDS.4664 or Bacteroides_vulgatus_mpk__.RAST.CDS.822 or Bacteroides_vulgatus_mpk__.RAST.CDS.3058 or Bacteroides_vulgatus_mpk__.RAST.CDS.2863 or Bacteroides_vulgatus_mpk__.RAST.CDS.2866.
- ATP + D-Galactose -> ADP + D-galactopyranose 1-phosphate + H+ in the cytosol. Galactokinase (EC 2.7.1.6), encoded by Bacteroides_vulgatus_mpk__.RAST.CDS.2326.
- D-galactopyranose 1-phosphate + UDPglucose <-> D-Glucose 1-phosphate + UDP-D-galactose(2-) in the cytosol. UDPglucose-Hexose-1-Phosphate Uridylyltransferase (EC 2.7.7.12), no gene assigned.
- D-Glucose 1-phosphate + H+ + UTP <-> Diphosphate + UDPglucose in the cytosol. UTP-Glucose-1-Phosphate Uridylyltransferase (EC 2.7.7.9), no gene assigned.
- UDPglucose <-> UDP-D-galactose(2-) in the cytosol. UDPglucose 4-Epimerase (EC 5.1.3.2), encoded by Bacteroides_vulgatus_mpk__.RAST.CDS.3114 or Bacteroides_vulgatus_mpk__.RAST.CDS.4096 or Bacteroides_vulgatus_mpk__.RAST.CDS.3113.

Genes: Bacteroides_vulgatus_mpk__.RAST.CDS.2326, Bacteroides_vulgatus_mpk__.RAST.CDS.4814, Bacteroides_vulgatus_mpk__.RAST.CDS.4661, Bacteroides_vulgatus_mpk__.RAST.CDS.2868, Bacteroides_vulgatus_mpk__.RAST.CDS.4057, Bacteroides_vulgatus_mpk__.RAST.CDS.330, Bacteroides_vulgatus_mpk__.RAST.CDS.3057, Bacteroides_vulgatus_mpk__.RAST.CDS.2131, Bacteroides_vulgatus_mpk__.RAST.CDS.4864, Bacteroides_vulgatus_mpk__.RAST.CDS.4985, Bacteroides_vulgatus_mpk__.RAST.CDS.5081, Bacteroides_vulgatus_mpk__.RAST.CDS.4984, Bacteroides_vulgatus_mpk__.RAST.CDS.301, Bacteroides_vulgatus_mpk__.RAST.CDS.4662, Bacteroides_vulgatus_mpk__.RAST.CDS.4641, Bacteroides_vulgatus_mpk__.RAST.CDS.269, Bacteroides_vulgatus_mpk__.RAST.CDS.2862, Bacteroides_vulgatus_mpk__.RAST.CDS.5133, Bacteroides_vulgatus_mpk__.RAST.CDS.300, Bacteroides_vulgatus_mpk__.RAST.CDS.2865, Bacteroides_vulgatus_mpk__.RAST.CDS.2867, Bacteroides_vulgatus_mpk__.RAST.CDS.2853, Bacteroides_vulgatus_mpk__.RAST.CDS.4865, Bacteroides_vulgatus_mpk__.RAST.CDS.304, Bacteroides_vulgatus_mpk__.RAST.CDS.821, Bacteroides_vulgatus_mpk__.RAST.CDS.299, Bacteroides_vulgatus_mpk__.RAST.CDS.1948, Bacteroides_vulgatus_mpk__.RAST.CDS.4982, Bacteroides_vulgatus_mpk__.RAST.CDS.63, Bacteroides_vulgatus_mpk__.RAST.CDS.4663, Bacteroides_vulgatus_mpk__.RAST.CDS.4396, Bacteroides_vulgatus_mpk__.RAST.CDS.305, Bacteroides_vulgatus_mpk__.RAST.CDS.4664, Bacteroides_vulgatus_mpk__.RAST.CDS.822, Bacteroides_vulgatus_mpk__.RAST.CDS.3058, Bacteroides_vulgatus_mpk__.RAST.CDS.2863, Bacteroides_vulgatus_mpk__.RAST.CDS.2866, Bacteroides_vulgatus_mpk__.RAST.CDS.3114, Bacteroides_vulgatus_mpk__.RAST.CDS.4096, Bacteroides_vulgatus_mpk__.RAST.CDS.3113